Pathway: Biosynthesis of amino acids - Penaeus japonicus (kuruma prawn)
KEGG pathway pja01230
Organism: Penaeus japonicus (kuruma prawn) (Eukaryotes > Animals > other Arthropods > Crustaceans)
Derived from the reference map by orthology, which does not show that the pathway is active here.
Class: Pathway map

Glycolysis, core module involving three-carbon compounds (module M00002, complete in this genome):
(1) Glycerone phosphate <=> D-Glyceraldehyde 3-phosphate. D-Glyceraldehyde 3-phosphate <=> Glycerone phosphate (R01015, EC 5.3.1.1). Catalysed by triosephosphate isomerase (TIM): 122249738, 122249740, 122249746.
(2) D-Glyceraldehyde 3-phosphate <=> 3-Phospho-D-glyceroyl phosphate. D-Glyceraldehyde 3-phosphate + Orthophosphate + NAD+ <=> 3-Phospho-D-glyceroyl phosphate + NADH + H+ (R01061, EC 1.2.1.12). Catalysed by glyceraldehyde 3-phosphate dehydrogenase (phosphorylating): 122257099.
(3) 3-Phospho-D-glyceroyl phosphate <=> 3-Phospho-D-glycerate. ATP + 3-Phospho-D-glycerate <=> ADP + 3-Phospho-D-glyceroyl phosphate (R01512, EC 2.7.2.3). Catalysed by phosphoglycerate kinase: Pgk (122254988).
(4) 3-Phospho-D-glycerate <=> 2-Phospho-D-glycerate. 2-Phospho-D-glycerate <=> 3-Phospho-D-glycerate (R01518, EC 5.4.2.11). Catalysed by 2,3-bisphosphoglycerate-dependent phosphoglycerate mutase: 122256238.
(5) 2-Phospho-D-glycerate <=> Phosphoenolpyruvate. 2-Phospho-D-glycerate <=> Phosphoenolpyruvate + H2O (R00658, EC 4.2.1.11). Catalysed by enolase 1/2/3: Eno (122267178).
(6) Phosphoenolpyruvate => Pyruvate. ATP + Pyruvate <=> ADP + Phosphoenolpyruvate (R00200, EC 2.7.1.40). Catalysed by pyruvate kinase: LOC122246343 (122246343).

Pentose phosphate pathway, non-oxidative phase, fructose-6P => ribose-5P (module M00007, complete in this genome):
(1) D-Fructose 6-phosphate + D-Glyceraldehyde 3-phosphate <=> D-Erythrose 4-phosphate + D-Xylulose 5-phosphate (R01067, EC 2.2.1.1). Catalysed by transketolase: 122260680.
(2) D-Erythrose 4-phosphate + D-Fructose 6-phosphate <=> Sedoheptulose 7-phosphate + D-Glyceraldehyde 3-phosphate. Sedoheptulose 7-phosphate + D-Glyceraldehyde 3-phosphate <=> D-Erythrose 4-phosphate + D-Fructose 6-phosphate (R08575, EC 2.2.1.2). Catalysed by transaldolase: Taldo (122258912).
(3) Sedoheptulose 7-phosphate + D-Glyceraldehyde 3-phosphate <=> D-Ribose 5-phosphate + D-Xylulose 5-phosphate (R01641, EC 2.2.1.1). Catalysed by transketolase: 122260680.
(4) D-Xylulose 5-phosphate <=> D-Ribulose 5-phosphate. D-Ribulose 5-phosphate <=> D-Xylulose 5-phosphate (R01529, EC 5.1.3.1). Catalysed by ribulose-phosphate 3-epimerase: Rpe (122245132).
(5) D-Ribulose 5-phosphate <=> D-Ribose 5-phosphate. D-Ribose 5-phosphate <=> D-Ribulose 5-phosphate (R01056, EC 5.3.1.6). Catalysed by ribose 5-phosphate isomerase A: Rpi (122246776).

Citrate cycle, first carbon oxidation, oxaloacetate => 2-oxoglutarate (module M00010, complete in this genome):
(1) Oxaloacetate + Acetyl-CoA => Citrate. Citrate + CoA <=> Acetyl-CoA + H2O + Oxaloacetate (R00351, EC 2.3.3.1). Catalysed by citrate synthase: kdn (122262842).
(2) Citrate => Isocitrate. Citrate <=> cis-Aconitate + H2O (R01325, EC 4.2.1.3). Catalysed by aconitate hydratase: 122266188, mAcon1 (122267382). Then: Isocitrate <=> cis-Aconitate + H2O (R01900, EC 4.2.1.3). Catalysed by aconitate hydratase: 122266188, mAcon1. Alternatively: Citrate <=> Isocitrate (R01324, EC 4.2.1.3). Catalysed by aconitate hydratase: 122266188, mAcon1.
(3) Isocitrate => 2-Oxoglutarate. Isocitrate + NADP+ <=> Oxalosuccinate + NADPH + H+ (R01899, EC 1.1.1.42). Catalysed by isocitrate dehydrogenase: 122253886, Idh (122257654). Then: Oxalosuccinate <=> 2-Oxoglutarate + CO2 (R00268, EC 1.1.1.42). Catalysed by isocitrate dehydrogenase: 122253886, Idh. Alternatively: Isocitrate + NADP+ <=> 2-Oxoglutarate + CO2 + NADPH + H+ (R00267, EC 1.1.1.42). Catalysed by isocitrate dehydrogenase: 122253886, Idh. Alternatively: Isocitrate + NAD+ <=> 2-Oxoglutarate + CO2 + NADH + H+ (R00709, EC 1.1.1.41). Catalysed by isocitrate dehydrogenase (NAD+): Idh3b (122245410), Idh3a (122261315), Idh3g (122263994).

Serine biosynthesis, glycerate-3P => serine (module M00020, complete in this genome):
(1) 3-Phospho-D-glycerate <=> 3-Phosphonooxypyruvate. 3-Phospho-D-glycerate + NAD+ <=> 3-Phosphonooxypyruvate + NADH + H+ (R01513, EC 1.1.1.95). Catalysed by D-3-phosphoglycerate dehydrogenase / 2-oxoglutarate reductase: 122249407.
(2) 3-Phosphonooxypyruvate <=> O-Phospho-L-serine. O-Phospho-L-serine + 2-Oxoglutarate <=> 3-Phosphonooxypyruvate + L-Glutamate (R04173, EC 2.6.1.52). Catalysed by phosphoserine aminotransferase: 122266197.
(3) O-Phospho-L-serine => L-Serine. O-Phospho-L-serine + H2O <=> L-Serine + Orthophosphate (R00582, EC 3.1.3.3). Catalysed by phosphoserine phosphatase: aay (122266931).

Cysteine biosynthesis, homocysteine + serine => cysteine (module M00338, complete in this genome):
(1) L-Serine + L-Homocysteine => L-Cystathionine. L-Serine + L-Homocysteine <=> L-Cystathionine + H2O (R01290, EC 4.2.1.22). Catalysed by cystathionine beta-synthase: LOC122248961 (122248961).
(2) L-Cystathionine => L-Cysteine. L-Cystathionine + H2O <=> L-Cysteine + Ammonia + 2-Oxobutanoate (R01001, EC 4.4.1.1). Catalysed by cystathionine gamma-lyase: Cth (122253533).

Proline biosynthesis, glutamate => proline (module M00015, complete in this genome):
(1) L-Glutamate => L-Glutamyl 5-phosphate. ATP + L-Glutamate <=> ADP + L-Glutamyl 5-phosphate (R00239, EC 2.7.2.11). Catalysed by delta-1-pyrroline-5-carboxylate synthetase: P5CS (122265718).
(2) L-Glutamyl 5-phosphate => L-Glutamate 5-semialdehyde. L-Glutamate 5-semialdehyde + Orthophosphate + NADP+ <=> L-Glutamyl 5-phosphate + NADPH + H+ (R03313, EC 1.2.1.41). Catalysed by delta-1-pyrroline-5-carboxylate synthetase: P5CS.
(3) L-Glutamate 5-semialdehyde => (S)-1-Pyrroline-5-carboxylate. L-Glutamate 5-semialdehyde <=> (S)-1-Pyrroline-5-carboxylate + H2O (R03314). Non-enzymatic.
(4) (S)-1-Pyrroline-5-carboxylate => L-Proline. Reaction R01251. No gene is listed for this step.

Urea cycle (module M00029, partly present):
(1) Ammonia => Carbamoyl phosphate. Reaction R00149. No gene is listed for this step.
(2) Carbamoyl phosphate + L-Ornithine => L-Citrulline. Reaction R01398. No gene is listed for this step.
(3) L-Citrulline + L-Aspartate => N-(L-Arginino)succinate. ATP + L-Citrulline + L-Aspartate <=> AMP + Diphosphate + N-(L-Arginino)succinate (R01954, EC 6.3.4.5). Catalysed by argininosuccinate synthase: Ass (122260240).
(4) N-(L-Arginino)succinate => L-Arginine + Fumarate. N-(L-Arginino)succinate <=> Fumarate + L-Arginine (R01086, EC 4.3.2.1). Catalysed by argininosuccinate lyase: Argl (122247426).
(5) L-Arginine => L-Ornithine + Urea. L-Arginine + H2O <=> L-Ornithine + Urea (R00551, EC 3.5.3.1). Catalysed by arginase: arg (122245968).

Further reactions:
* 3-Methyl-2-oxobutanoic acid <=> L-Valine. L-Valine + 2-Oxoglutarate <=> 3-Methyl-2-oxobutanoic acid + L-Glutamate (R01214, EC 2.6.1.42). Catalysed by branched-chain amino acid aminotransferase: Bcat (122244387).
* (S)-3-Methyl-2-oxopentanoic acid <=> L-Isoleucine. L-Isoleucine + 2-Oxoglutarate <=> (S)-3-Methyl-2-oxopentanoic acid + L-Glutamate (R02199, EC 2.6.1.42). Catalysed by branched-chain amino acid aminotransferase: Bcat.
* meso-2,6-Diaminoheptanedioate => L-Lysine. meso-2,6-Diaminoheptanedioate <=> L-Lysine + CO2 (R00451, EC 4.1.1.20). Catalysed by diaminopimelate decarboxylase: 122249845.
* L-Homocysteine => L-Methionine. 5-Methyltetrahydrofolate + L-Homocysteine <=> Tetrahydrofolate + L-Methionine (R00946, EC 2.1.1.13). Catalysed by 5-methyltetrahydrofolate--homocysteine methyltransferase: 122248192.
* L-Threonine => 2-Oxobutanoate. L-Threonine <=> 2-Oxobutanoate + Ammonia (R00996, EC 4.3.1.19). Catalysed by L-serine/L-threonine ammonia-lyase: 122259170.
* D-Fructose 6-phosphate <=> D-Fructose 1,6-bisphosphate. ATP + D-Fructose 6-phosphate <=> ADP + D-Fructose 1,6-bisphosphate (R00756, EC 2.7.1.11). Catalysed by 6-phosphofructokinase 1: Pfk (122244122).
* D-Fructose 1,6-bisphosphate <=> D-Glyceraldehyde 3-phosphate. D-Fructose 1,6-bisphosphate <=> Glycerone phosphate + D-Glyceraldehyde 3-phosphate (R01068, EC 4.1.2.13). Catalysed by fructose-bisphosphate aldolase, class I: 122256352, 122256353.
* Phenylpyruvate => L-Phenylalanine. L-Phenylalanine + 2-Oxoglutarate <=> Phenylpyruvate + L-Glutamate (R00694, EC 2.6.1.1). Catalysed by aspartate aminotransferase, cytoplasmic: Got1 (122265690); aspartate aminotransferase, mitochondrial: Got2 (122245799).
* 3-(4-Hydroxyphenyl)pyruvate => L-Tyrosine. L-Tyrosine + 2-Oxoglutarate <=> 3-(4-Hydroxyphenyl)pyruvate + L-Glutamate (R00734, EC 2.6.1.1). Catalysed by aspartate aminotransferase, cytoplasmic: Got1; aspartate aminotransferase, mitochondrial: Got2.
* D-Ribose 5-phosphate => 5-Phospho-alpha-D-ribose 1-diphosphate. ATP + D-Ribose 5-phosphate <=> AMP + 5-Phospho-alpha-D-ribose 1-diphosphate (R01049, EC 2.7.6.1). Catalysed by ribose-phosphate pyrophosphokinase: Prps (122264458).
* Pyruvate => Oxaloacetate. ATP + Pyruvate + HCO3- <=> ADP + Orthophosphate + Oxaloacetate (R00344, EC 6.4.1.1). Catalysed by pyruvate carboxylase: PCB (122259995).
* L-Aspartate <=> Oxaloacetate. L-Aspartate + 2-Oxoglutarate <=> Oxaloacetate + L-Glutamate (R00355, EC 2.6.1.1). Catalysed by aspartate aminotransferase, cytoplasmic: Got1; aspartate aminotransferase, mitochondrial: Got2.
* L-Glutamate => L-Glutamine. ATP + L-Glutamate + Ammonia <=> ADP + Orthophosphate + L-Glutamine (R00253, EC 6.3.1.2). Catalysed by glutamine synthetase: 122251869, 122251870, 122251871, 122251872, 122265943.
* Glycine <=> L-Serine. 5,10-Methylenetetrahydrofolate + Glycine + H2O <=> Tetrahydrofolate + L-Serine (R00945, EC 2.1.2.1). Catalysed by glycine hydroxymethyltransferase: 122257739, 122257742, Shmt (122260601).
* L-Serine => Pyruvate. L-Serine <=> Pyruvate + Ammonia (R00220, EC 4.3.1.17, 4.3.1.19). Catalysed by L-serine/L-threonine ammonia-lyase: 122259170.
* 2-Oxoglutarate <=> L-Glutamate. L-Alanine + 2-Oxoglutarate <=> Pyruvate + L-Glutamate (R00258, EC 2.6.1.2). Catalysed by alanine transaminase: 122249893.
* L-Leucine <=> 4-Methyl-2-oxopentanoate. L-Leucine + 2-Oxoglutarate <=> 4-Methyl-2-oxopentanoate + L-Glutamate (R01090, EC 2.6.1.42). Catalysed by branched-chain amino acid aminotransferase: Bcat.

Other genes on the map:
* 122255183: glutamate synthase (NADH) [K00264; EC 1.4.1.14]

Modules complete in this genome:
* Serine biosynthesis, glycerate-3P => serine (M00020)
* Cysteine biosynthesis, homocysteine + serine => cysteine (M00338)
* Citrate cycle, first carbon oxidation, oxaloacetate => 2-oxoglutarate (M00010)
* Glycolysis, core module involving three-carbon compounds (M00002)
* PRPP biosynthesis, ribose-5P => PRPP (M00005)
* Pentose phosphate pathway, non-oxidative phase, fructose-6P => ribose-5P (M00007)
* Proline biosynthesis, glutamate => proline (M00015)
